One subsystem of MALME_3M (SysBioChalmers/EnzymeConstrained_humanModels), a genome-scale metabolic model of Homo sapiens: 49 reactions and 31 genes.

1. NADP-Retinol Dehydrogenase, EC 1.1.1.300
   NADP+ + retinol -> H+ + NADPH + retinal  (endoplasmic reticulum)
   Genes: RDH11 or RDH8 or RDH10 or RDH12 or DHRS3

2. Retinal:NAD+ Oxidoreductase, EC 1.2.1.36
   H2O + NAD+ + retinal -> 2 H+ + NADH + retinoate  (endoplasmic reticulum)
   Genes: ALDH1A2 or ALDH1A1

3. HMR_6658, EC 1.14.14.1
   H+ + NADPH + O2 + retinoate -> 18-hydroxy-all-trans-retinoate + H2O + NADP+  (endoplasmic reticulum)
   Genes: CYP1B1 or CYP1A1 or CYP2U1
   Evidence: PMID 12091498, 10823918

4. HMR_6674, EC 1.2.1.36
   13-cis-retinal + H2O + NAD+ <-> 2 H+ + NADH + retinoate  (endoplasmic reticulum)
   Genes: ALDH1A2 or ALDH1A1
   Evidence: PMID 10559215

5. HMR_6701, EC 1.14.-.-
   H+ + NADPH + O2 + retinoate -> 4-hydroxy-all-trans-retinoate + H2O + NADP+  (endoplasmic reticulum)
   Genes: CYP26A1

6. HMR_6703, EC 1.14.-.-
   4-hydroxy-all-trans-retinoate + H+ + NADPH + O2 -> 4-oxo-all-trans-retinoate + 2 H2O + NADP+  (endoplasmic reticulum)
   Genes: CYP26B1

7. HMR_6649, EC 1.14.14.1
   H+ + NADPH + O2 + retinal -> 4-OH-retinal + H2O + NADP+  (endoplasmic reticulum)
   Genes: CYP1A2
   Evidence: PMID 9647871

8. HMR_6650
   retinal -> 9-cis-retinal  (endoplasmic reticulum)
   Genes: RBP1
   Evidence: PMID 9647871

9. HMR_6652, EC 1.2.1.36
   9-cis-retinal + H2O + NAD+ <-> 9-cis-retinoate + 2 H+ + NADH  (endoplasmic reticulum)
   Genes: ALDH1A2 or ALDH1A1
   Evidence: PMID 11007799, 11279029, 10559215

10. HMR_6665, EC 1.14.-.-
   9-cis-retinoate + NADPH + O2 -> 4-oxo-9-cis-retinoate + H+ + H2O + NADP+  (endoplasmic reticulum)
   Genes: CYP26B1
   Evidence: PMID 12091498, 10823918

11. HMR_6669, EC 2.4.1.17
   4-oxo-9-cis-retinoate + UDP-glucuronate -> 4-oxo-9-cis-retinoyl-beta-glucuronide + UDP  (endoplasmic reticulum)
   Genes: UGT2B7
   Evidence: PMID 8295481

12. HMR_6654, EC 1.14.14.1
   9-cis-retinal + H+ + NADPH + O2 -> 4-OH-9-cis-retinal + H2O + NADP+  (endoplasmic reticulum)
   Genes: CYP1A2
   Evidence: PMID 9647871

13. HMR_6656, EC 1.14.14.1
   4-OH-9-cis-retinal + H+ + NADPH + O2 -> 4-oxo-9-cis-retinal + 2 H2O + NADP+  (endoplasmic reticulum)
   Genes: CYP1A2

14. Alcohol Dehydrogenase, EC 1.1.1.1, 1.1.1.105
   NAD+ + retinol -> H+ + NADH + retinal  (endoplasmic reticulum)
   Genes: RDH5 or ADHFE1 or ADH5

15. HMR_6636, EC 3.1.1.1, 3.1.1.3
   H2O + retinyl-ester -> H+ + retinol + fatty acid pool  (cytosol)
   Genes: PNPLA4 or LIPE or PNPLA3 or LIPG or DAGLA or DAGLB or CEL or CES2 or PNPLA2

16. HMR_6630, EC 1.1.1.300
   NADP+ + retinol -> H+ + NADPH + retinal  (cytosol)
   Genes: RDH11 or RDH8 or RDH10 or RDH12 or DHRS3

17. HMR_6646, EC 1.2.1.36
   H2O + NAD+ + retinal -> 2 H+ + NADH + retinoate  (cytosol)
   Genes: ALDH1A2 or ALDH1A1

18. HMR_6657, EC 1.14.14.1
   H+ + NADPH + O2 + retinoate -> 18-hydroxy-all-trans-retinoate + H2O + NADP+  (cytosol)
   Genes: CYP1B1 or CYP1A1 or CYP2U1
   Evidence: PMID 12091498, 10823918

19. HMR_6659
   9-cis-retinoate <-> retinoate  (cytosol)
   Evidence: PMID 9647871

20. HMR_6661
   13-cis-retinoate <-> retinoate  (cytosol)
   Genes: GSTM1
   Evidence: PMID 9647871

21. HMR_6700, EC 1.14.-.-
   H+ + NADPH + O2 + retinoate -> 4-hydroxy-all-trans-retinoate + H2O + NADP+  (cytosol)
   Genes: CYP26A1

22. HMR_6702, EC 1.14.-.-
   4-hydroxy-all-trans-retinoate + H+ + NADPH + O2 -> 4-oxo-all-trans-retinoate + 2 H2O + NADP+  (cytosol)
   Genes: CYP26B1

23. HMR_6651
   retinal -> 11-cis-retinal  (cytosol)
   Genes: RBP1

24. HMR_6638, EC 1.1.1.105
   11-cis-retinal + H+ + NADH <-> 11-cis-retinol + NAD+  (cytosol)
   Genes: RDH5 or RLBP1 or DHRS4 or DHRS4L2

25. HMR_8709, EC 1.1.1.105
   11-cis-retinal + H+ + NADPH <-> 11-cis-retinol + NADP+  (cytosol)
   Genes: RDH5 or RLBP1 or DHRS4 or DHRS4L2

26. HMR 6672
   13-cis-retinal <-> retinal  (cytosol)
   Evidence: PMID 9647871

27. HMR_6690
   APE + H+ + H2O <-> PE-LD pool + retinal  (cytosol)

28. HMR_6691
   A2PE-H2 + H2O <-> APE + H+ + retinal  (cytosol)

29. HMR_6631, EC 1.1.1.1, 1.1.1.105
   NAD+ + retinol -> H+ + NADH + retinal  (cytosol)
   Genes: RDH5 or ADHFE1 or ADH5

30. HMR_6634, EC 1.14.-.-
   NADPH + O2 + retinol -> 4-oxoretinol + H+ + H2O + NADP+  (cytosol)
   Genes: CYP26A1

31. HMR_6641, EC 1.14.-.-
   H+ + NADPH + O2 + retinol -> 4-hydroxyvitamin A1 + H2O + NADP+  (cytosol)
   Genes: CYP26B1
   Evidence: PMID 9581846

32. HMR_6643
   retinol -> 9-cis-retinol  (cytosol)
   Genes: RBP1

33. HMR_6644, EC 1.1.1.105
   9-cis-retinal + H+ + NADH <-> 9-cis-retinol + NAD+  (cytosol)
   Genes: RDH5 or RLBP1 or DHRS4 or DHRS4L2

34. HMR_6645
   retinol -> 13-cis-retinol  (cytosol)
   Genes: RBP1

35. HMR_8710, EC 1.1.1.315
   13-cis-retinal + H+ + NADH <-> 13-cis-retinol + NAD+  (cytosol)
   Genes: RDH5

36. HMR_6642, EC 1.14.-.-
   H+ + NADPH + O2 + retinol -> 4-hydroxyvitamin A1 + H2O + NADP+  (endoplasmic reticulum)
   Genes: CYP26B1
   Evidence: PMID 9581846

37. HMR_6655, EC 1.14.14.1
   4-OH-9-cis-retinal + H+ + NADPH + O2 -> 4-oxo-9-cis-retinal + 2 H2O + NADP+  (cytosol)
   Genes: CYP1A2

38. HMR_6664, EC 1.14.-.-
   9-cis-retinoate + NADPH + O2 -> 4-oxo-9-cis-retinoate + H+ + H2O + NADP+  (cytosol)
   Genes: CYP26B1
   Evidence: PMID 12091498, 10823918

39. HMR_6668, EC 2.4.1.17
   4-oxo-9-cis-retinoate + UDP-glucuronate <-> 4-oxo-9-cis-retinoyl-beta-glucuronide + UDP  (cytosol)
   Genes: UGT2B7
   Evidence: PMID 8295481

40. HMR_6675, EC 1.2.1.36
   13-cis-retinal + H2O + NAD+ <-> 13-cis-retinoate + 2 H+ + NADH  (cytosol)
   Genes: ALDH1A2 or ALDH1A1
   Evidence: PMID 10559215, 11007799

41. HMR_6679, EC 2.4.1.17
   13-cis-retinoate + UDP-glucuronate -> 13-cis-retinoyl-glucuronide + UDP  (cytosol)
   Genes: UGT2B7
   Evidence: PMID 10702251

42. HMR_6687, EC 1.14.-.-
   13-cis-retinoate + H+ + NADPH + O2 -> 5,8-epoxy-13-cis-retinoate + H2O + NADP+  (cytosol)
   Genes: CYP26B1
   Evidence: PMID 11221542

43. HMR_6676, EC 1.2.1.36
   13-cis-retinal + H2O + NAD+ <-> 13-cis-retinoate + 2 H+ + NADH  (endoplasmic reticulum)
   Genes: ALDH1A2 or ALDH1A1
   Evidence: PMID 10559215, 11007799

44. HMR_6680, EC 2.4.1.17
   13-cis-retinoate + UDP-glucuronate -> 13-cis-retinoyl-beta-D-glucuronide + UDP  (endoplasmic reticulum)
   Genes: UGT2B7
   Evidence: PMID 10702251

45. HMR_6682, EC 1.14.-.-
   13-cis-retinoate + H+ + NADPH + O2 -> 4-oxo-13-cis-retinoate + H2O + NADP+  (endoplasmic reticulum)
   Genes: CYP26B1
   Evidence: PMID 12091498, 10823918

46. HMR_6677, EC 1.14.-.-
   13-cis-retinal + H+ + NADPH + O2 -> 4-OH-13-cis-retinal + H2O + NADP+  (cytosol)
   Genes: CYP26A1
   Evidence: PMID 9647871

47. HMR_6678, EC 1.14.-.-
   13-cis-retinal + H+ + NADPH + O2 -> 4-OH-13-cis-retinal + H2O + NADP+  (endoplasmic reticulum)
   Genes: CYP26A1
   Evidence: PMID 9647871

48. HMR_6692
   A2PE-H2 + FAD <-> A2PE + FADH2  (cytosol)

49. HMR_6693
   A2PE + H2O <-> H+ + N-retinylidene-N-retinylethanolamine + phosphatidate-LD-PE pool  (cytosol)

Genes: RDH11, RDH8, RDH10, RDH12, DHRS3, RDH5, ADHFE1, ADH5, CYP26A1, PNPLA4, LIPE, PNPLA3, LIPG, DAGLA, DAGLB, CEL, CES2, PNPLA2, RLBP1, DHRS4, DHRS4L2, CYP26B1, RBP1, ALDH1A2, ALDH1A1, CYP1A2, CYP1B1, CYP1A1, CYP2U1, GSTM1, UGT2B7

Subsystem: Retinol metabolism